AGORA 1.03 Streptococcus cristatus ATCC 51100: Pentose and glucuronate interconversions
Organism: Streptococcus cristatus ATCC 51100
5 reactions and 6 genes.

1. L-arabinitol:NADP oxidoreductase
   L-arabinitol + Nicotinamide adenine dinucleotide phosphate <-> L-arabinose + proton + Nicotinamide adenine dinucleotide phosphate - reduced  (cytosol)
   Genes: g.3631.peg.1134 or g.3631.peg.1123

2. L-arabinose isomerase, EC 5.3.1.4, 5.3.1.5
   L-arabinose <-> L-Ribulose  (cytosol)
   Genes: g.3631.peg.599

3. ATP:D-ribulose-5-phosphate 1-phosphotransferase
   ATP + D-ribulose 5-phosphate(2-) <-> ADP + proton + D-Ribulose 1,5-bisphosphate  (cytosol)
   Genes: g.3631.peg.1662

4. L-ribulose-5-phosphate 3-epimerase
   L-Ribulose 5-phosphate <-> L-Xylulose 5-phosphate  (cytosol)
   Genes: 889201.3.peg.827

5. xylose isomerase, EC 5.3.1.5
   aldehydo-D-xylose <-> D-xylulose  (cytosol)
   Genes: g.3631.peg.1663